Streptomycin biosynthesis in Latilactobacillus graminis DSM 20719
Subsystem of Lactobacillus graminis DSM 20719 (Tjmoutinho/Lactobacillus), a genome-scale metabolic model of Latilactobacillus graminis DSM 20719. It holds 7 reactions and 8 genes.
The model file names no subsystems; reactions are grouped by the subsystem or pathway that their identifiers have in BiGG, VMH, KEGG or MetaCyc, so a group may be only a fragment of its pathway.

1. dTTP:alpha-D-glucose-1-phosphate thymidylyltransferase, EC 2.7.7.24
   Glucose-1-phosphate + TTP <-> PPi + dTDPglucose  (cytosol)
   Genes: 1423752_._3_._peg_._1564

2. dTDPglucose 4,6-hydro-lyase, EC 4.2.1.46
   dTDPglucose -> H2O + dTDP-4-oxo-6-deoxy-D-glucose  (cytosol)
   Genes: 1423752_._3_._peg_._1567

3. dTDP-4-dehydro-6-deoxy-D-glucose 3,5-epimerase, EC 5.1.3.13
   dTDP-4-oxo-6-deoxy-D-glucose <-> dTDP-4-oxo-L-rhamnose  (cytosol)
   Genes: 1423752_._3_._peg_._1566

4. dTDP-6-deoxy-L-mannose:NADP+ 4-oxidoreductase, EC 1.1.1.133
   NADP + dTDP-rhamnose <-> NADPH + H+ + dTDP-4-oxo-L-rhamnose  (cytosol)
   Genes: 1423752_._3_._peg_._1571 or 1423752_._3_._peg_._1571

5. 1D-myo-Inositol 3-phosphate phosphohydrolase, EC 3.1.3.25
   H2O + Inositol 3-phosphate -> Phosphate + L-Inositol  (cytosol)
   Genes: 1423752_._3_._peg_._1432 or 1423752_._3_._peg_._675

6. ATP:streptomycin 6-phosphotransferase, EC 2.7.1.72
   ATP + Streptomycin <-> ADP + Streptomycin 6-phosphate  (cytosol)
   Genes: 1423752_._3_._peg_._648

7. ATP:D-glucose 6-phosphotransferase, EC 2.7.1.1, 2.7.1.2
   ATP + D-Glucose <-> ADP + H+ + D-glucose-6-phosphate  (cytosol)
   Genes: 1423752_._3_._peg_._1787

Genes: 1423752_._3_._peg_._1566, 1423752_._3_._peg_._1567, 1423752_._3_._peg_._1564, 1423752_._3_._peg_._1432, 1423752_._3_._peg_._675, 1423752_._3_._peg_._648, 1423752_._3_._peg_._1787, 1423752_._3_._peg_._1571